phaeogem Thalassiosira pseudonana: 3,4,6-trichlorocatechol degradation
Organism: Thalassiosira pseudonana
4 reactions and 2 genes.

1. 3-oxoadipate:NAD+ oxidoreductase
   2-maleylacetate + NAD(P)H + H+ -> 3-oxoadipate + NAD(P)+  (cytosol)
   Genes: THAPSDRAFT_24928

2. RXN-9885
   5-chloromaleylacetate + NAD(P)H + H+ -> 5-chloro-3-oxoadipate + NAD(P)+  (cytosol)
   Genes: THAPSDRAFT_24928

3. 4-carboxymethylenebut-2-en-4-olide lactonohydrolase
   2,5-dichloro-trans-dienelactone + H2O -> 2,5-dichloromaleylacetate + H+  (cytosol)
   Genes: THAPSDRAFT_24878

4. RXN-9891
   2,5-dichloromaleylacetate + NAD(P)H + H+ -> 2,5-dichloro-3-oxoadipate + NAD(P)+  (cytosol)
   Genes: THAPSDRAFT_24928

Genes: THAPSDRAFT_24928, THAPSDRAFT_24878